Glycerophospholipid metabolism in an organism or community that the file does not name (part 2 of 2)
Subsystem of iJO1366 (lgerlin/xfas-metabolic-model), a genome-scale metabolic model of an organism or community that the file does not name. It holds 248 reactions.
The model file names no subsystems; reactions are grouped by the subsystem or pathway that their identifiers have in BiGG, VMH, KEGG or MetaCyc, so a group may be only a fragment of its pathway.

reaction | equation | compartment | EC | gene rule | PMID
AGPAT141: 1-tetradec-7-enoyl-sn-glycerol 3-phosphate O-acyltransferase (n-C14:1) | 1-tetradec-7-enoyl-sn-glycerol 3-phosphate + cis-tetradec-7-enoyl-[acyl-carrier protein] (n-C14:1) => 1,2-ditetradec-7-enoyl-sn-glycerol 3-phosphate + acyl carrier protein | cytoplasm | 2.3.1.51 | - | -
DASYN141: CDP-diacylglycerol synthetase (n-C14:1) | 1,2-ditetradec-7-enoyl-sn-glycerol 3-phosphate + H+ + CTP => Diphosphate + CDP-1,2-ditetradec-7-enoylglycerol | cytoplasm | 2.7.7.41 | - | -
PSSA141: Phosphatidylserine syntase (n-C14:1) | L-Serine + CDP-1,2-ditetradec-7-enoylglycerol => CMP + phosphatidylserine (ditetradec-7-enoyl, n-C14:1) + H+ | cytoplasm | - | - | -
PSD141: Phosphatidylserine decarboxylase (n-C14:1) | phosphatidylserine (ditetradec-7-enoyl, n-C14:1) + H+ => phosphatidylethanolamine (ditetradec-7-enoyl, n-C14:1) + CO2 | cytoplasm | - | - | -
CDAPPA141: CDP-Diacylglycerol pyrophostatase (n-C14:1) | H2O + CDP-1,2-ditetradec-7-enoylglycerol => 1,2-ditetradec-7-enoyl-sn-glycerol 3-phosphate + CMP + 2 H+ | cytoplasm | 3.6.1.26 | - | -
PAPA141: Phosphatidate phosphatase (n-C14:1) | 1,2-ditetradec-7-enoyl-sn-glycerol 3-phosphate + H2O => 1,2-Diacyl-sn-glycerol (ditetradec-7-enoyl, n-C14:1) + Phosphate | cytoplasm | - | - | -
DAGK141: diacylglycerol kinase (n-C14:1) | 1,2-Diacyl-sn-glycerol (ditetradec-7-enoyl, n-C14:1) + ATP => 1,2-ditetradec-7-enoyl-sn-glycerol 3-phosphate + H+ + ADP | cytoplasm | - | - | -
APG3PAT140: acyl-phosphate:glycerol-3-phosphate acyltransferase (C14:0) | Tetradecanoyl-phosphate (n-C14:0) + Glycerol 3-phosphate => H+ + Phosphate + 1-tetradecanoyl-sn-glycerol 3-phosphate | cytoplasm | - | - | -
AGPAT140: 1-tetradecanoyl-sn-glycerol 3-phosphate O-acyltransferase (n-C14:0) | Myristoyl-ACP (n-C14:0ACP) + 1-tetradecanoyl-sn-glycerol 3-phosphate => 1,2-ditetradecanoyl-sn-glycerol 3-phosphate + acyl carrier protein | cytoplasm | 2.3.1.51 | - | -
DASYN140: CDP-diacylglycerol synthetase (n-C14:0) | 1,2-ditetradecanoyl-sn-glycerol 3-phosphate + H+ + CTP => CDP-1,2-ditetradecanoylglycerol + Diphosphate | cytoplasm | 2.7.7.41 | - | -
PSSA140: Phosphatidylserine syntase (n-C14:0) | CDP-1,2-ditetradecanoylglycerol + L-Serine => CMP + H+ + phosphatidylserine (ditetradecanoyl, n-C14:0) | cytoplasm | - | - | -
PSD140: Phosphatidylserine decarboxylase (n-C14:0) | H+ + phosphatidylserine (ditetradecanoyl, n-C14:0) => phosphatidylethanolamine (ditetradecanoyl, n-C14:0) + CO2 | cytoplasm | - | - | -
CDAPPA140: CDP-Diacylglycerol pyrophostatase (n-C14:0) | CDP-1,2-ditetradecanoylglycerol + H2O => 1,2-ditetradecanoyl-sn-glycerol 3-phosphate + CMP + 2 H+ | cytoplasm | 3.6.1.26 | - | -
PAPA140: Phosphatidate phosphatase (n-C14:0) | 1,2-ditetradecanoyl-sn-glycerol 3-phosphate + H2O => 1,2-Diacyl-sn-glycerol (ditetradecanoyl, n-C14:0) + Phosphate | cytoplasm | - | - | -
DAGK140: diacylglycerol kinase (n-C14:0) | 1,2-Diacyl-sn-glycerol (ditetradecanoyl, n-C14:0) + ATP => 1,2-ditetradecanoyl-sn-glycerol 3-phosphate + H+ + ADP | cytoplasm | - | - | -
APG3PAT181: acyl-phosphate:glycerol-3-phosphate acyltransferase (C18:1) | Octadecanoyl-phosphate (n-C18:1) + Glycerol 3-phosphate => 1-octadec-11-enoyl-sn-glycerol 3-phosphate + H+ + Phosphate | cytoplasm | - | - | -
AGPAT181: 1-octadec-7-enoyl-sn-glycerol 3-phosphate O-acyltransferase (n-C18:1) | cis-octadec-11-enoyl-[acyl-carrier protein] (n-C18:1) + 1-octadec-11-enoyl-sn-glycerol 3-phosphate => 1,2-dioctadec-11-enoyl-sn-glycerol 3-phosphate + acyl carrier protein | cytoplasm | 2.3.1.51 | - | -
DASYN181: CDP-diacylglycerol synthetase (n-C18:1) | 1,2-dioctadec-11-enoyl-sn-glycerol 3-phosphate + H+ + CTP => CDP-1,2-dioctadec-11-enoylglycerol + Diphosphate | cytoplasm | 2.7.7.41 | - | -
PSSA181: Phosphatidylserine syntase (n-C18:1) | CDP-1,2-dioctadec-11-enoylglycerol + L-Serine => phosphatidylserine (dioctadec-11-enoyl, n-C18:1) + CMP + H+ | cytoplasm | 2.7.8.8 | - | -
PSD181: Phosphatidylserine decarboxylase (n-C18:1) | phosphatidylserine (dioctadec-11-enoyl, n-C18:1) + H+ => phosphatidylethanolamine (dioctadec-11-enoyl, n-C18:1) + CO2 | cytoplasm | 4.1.1.65 | - | -
CFAS180E: cyclopropane fatty acid synthase (Phosphatidylethanolamine, n-C18:0) | 2 S-Adenosyl-L-methionine + phosphatidylethanolamine (dioctadec-11-enoyl, n-C18:1) => 2 H+ + 2 S-Adenosyl-L-homocysteine + cyclopropane phosphatidylethanolamine (dioctadec-11,12-cyclo-anoyl, n-C18:0 cyclo) | cytoplasm | 2.1.1.79 | - | -
CDAPPA181: CDP-Diacylglycerol pyrophostatase (n-C18:1) | CDP-1,2-dioctadec-11-enoylglycerol + H2O => CMP + 1,2-dioctadec-11-enoyl-sn-glycerol 3-phosphate + 2 H+ | cytoplasm | 3.6.1.26 | - | -
PAPA181: Phosphatidate phosphatase (n-C18:1) | H2O + 1,2-dioctadec-11-enoyl-sn-glycerol 3-phosphate => 1,2-Diacyl-sn-glycerol (dioctadec-11-enoyl, n-C18:1) + Phosphate | cytoplasm | - | - | -
DAGK181: diacylglycerol kinase (n-C18:1) | ATP + 1,2-Diacyl-sn-glycerol (dioctadec-11-enoyl, n-C18:1) => 1,2-dioctadec-11-enoyl-sn-glycerol 3-phosphate + H+ + ADP | cytoplasm | - | - | -
APG3PAT180: acyl-phosphate:glycerol-3-phosphate acyltransferase (C18:0) | Octadecanoyl-phosphate (n-C18:0) + Glycerol 3-phosphate => 1-octadecanoyl-sn-glycerol 3-phosphate + H+ + Phosphate | cytoplasm | - | - | -
AGPAT180: 1-octadecanoyl-sn-glycerol 3-phosphate O-acyltransferase (n-C18:0) | 1-octadecanoyl-sn-glycerol 3-phosphate + Octadecanoyl-ACP (n-C18:0ACP) => 1,2-dioctadecanoyl-sn-glycerol 3-phosphate + acyl carrier protein | cytoplasm | 2.3.1.51 | - | -
DASYN180: CDP-diacylglycerol synthetase (n-C18:0) | H+ + 1,2-dioctadecanoyl-sn-glycerol 3-phosphate + CTP => Diphosphate + CDP-1,2-dioctadecanoylglycerol | cytoplasm | 2.7.7.41 | - | -
PSSA180: Phosphatidylserine syntase (n-C18:0) | L-Serine + CDP-1,2-dioctadecanoylglycerol => phosphatidylserine (dioctadecanoyl, n-C18:0) + CMP + H+ | cytoplasm | 2.7.8.8 | - | -
PSD180: Phosphatidylserine decarboxylase (n-C18:0) | phosphatidylserine (dioctadecanoyl, n-C18:0) + H+ => CO2 + phosphatidylethanolamine (dioctadecanoyl, n-C18:0) | cytoplasm | 4.1.1.65 | - | -
CDAPPA180: CDP-Diacylglycerol pyrophostatase (n-C18:0) | H2O + CDP-1,2-dioctadecanoylglycerol => CMP + 2 H+ + 1,2-dioctadecanoyl-sn-glycerol 3-phosphate | cytoplasm | 3.6.1.26 | - | -
PAPA180: Phosphatidate phosphatase (n-C18:0) | H2O + 1,2-dioctadecanoyl-sn-glycerol 3-phosphate => 1,2-Diacyl-sn-glycerol (dioctadecanoyl, n-C18:0) + Phosphate | cytoplasm | - | - | -
DAGK180: diacylglycerol kinase (n-C18:0) | 1,2-Diacyl-sn-glycerol (dioctadecanoyl, n-C18:0) + ATP => H+ + 1,2-dioctadecanoyl-sn-glycerol 3-phosphate + ADP | cytoplasm | - | - | -
G3PAT120: glycerol-3-phosphate acyltransferase (C12:0) | Dodecanoyl-ACP (n-C12:0ACP) + Glycerol 3-phosphate => 1-dodecanoyl-sn-glycerol 3-phosphate + acyl carrier protein | cytoplasm | 2.3.1.15 | - | -
G3PAT161: glycerol-3-phosphate acyltransferase (C16:1) | cis-hexadec-9-enoyl-[acyl-carrier protein] (n-C16:1) + Glycerol 3-phosphate => 1-hexadec-9-enoyl-sn-glycerol 3-phosphate + acyl carrier protein | cytoplasm | 2.3.1.15 | - | -
G3PAT160: glycerol-3-phosphate acyltransferase (C16:0) | Palmitoyl-ACP (n-C16:0ACP) + Glycerol 3-phosphate => 1-hexadecanoyl-sn-glycerol 3-phosphate + acyl carrier protein | cytoplasm | 2.3.1.15 | - | -
G3PAT140: glycerol-3-phosphate acyltransferase (C14:0) | Myristoyl-ACP (n-C14:0ACP) + Glycerol 3-phosphate => 1-tetradecanoyl-sn-glycerol 3-phosphate + acyl carrier protein | cytoplasm | 2.3.1.15 | - | -
G3PAT141: glycerol-3-phosphate acyltransferase (C14:1) | Glycerol 3-phosphate + cis-tetradec-7-enoyl-[acyl-carrier protein] (n-C14:1) => 1-tetradec-7-enoyl-sn-glycerol 3-phosphate + acyl carrier protein | cytoplasm | 2.3.1.15 | - | -
G3PAT181: glycerol-3-phosphate acyltransferase (C18:1) | cis-octadec-11-enoyl-[acyl-carrier protein] (n-C18:1) + Glycerol 3-phosphate => 1-octadec-11-enoyl-sn-glycerol 3-phosphate + acyl carrier protein | cytoplasm | 2.3.1.15 | - | -
G3PAT180: glycerol-3-phosphate acyltransferase (C18:0) | Octadecanoyl-ACP (n-C18:0ACP) + Glycerol 3-phosphate => 1-octadecanoyl-sn-glycerol 3-phosphate + acyl carrier protein | cytoplasm | 2.3.1.15 | - | -
LPLIPAL2ATE120: Lysophospholipase L2 (acyltransferase, 2-acyl-glycerophosphoethanolamine, n-C12:0) | 2-Acyl-sn-glycero-3-phosphoethanolamine (n-C12:0) + Phosphatidylglycerol (didodecanoyl, n-C12:0) => acyl phosphatidylglycerol (n-C12:0) + sn-Glycero-3-phosphoethanolamine | cytoplasm | - | - | -
PSSA120: Phosphatidylserine syntase (n-C12:0) | L-Serine + CDP-1,2-didodecanoylglycerol => phosphatidylserine (didodecanoyl, n-C12:0) + CMP + H+ | cytoplasm | 2.7.8.8 | - | -
PSD120: Phosphatidylserine decarboxylase (n-C12:0) | phosphatidylserine (didodecanoyl, n-C12:0) + H+ => CO2 + phosphatidylethanolamine (didodecanoyl, n-C12:0) | cytoplasm | 4.1.1.65 | - | -
CDAPPA120: CDP-Diacylglycerol pyrophostatase (n-C12:0) | CDP-1,2-didodecanoylglycerol + H2O => CMP + 2 H+ + 1,2-didodecanoyl-sn-glycerol 3-phosphate | cytoplasm | 3.6.1.26 | - | -
PAPA120: Phosphatidate phosphatase (n-C12:0) | H2O + 1,2-didodecanoyl-sn-glycerol 3-phosphate => 1,2-Diacyl-sn-glycerol (didodecanoyl, n-C12:0) + Phosphate | cytoplasm | - | - | -
DAGK120: diacylglycerol kinase (n-C12:0) | 1,2-Diacyl-sn-glycerol (didodecanoyl, n-C12:0) + ATP => H+ + ADP + 1,2-didodecanoyl-sn-glycerol 3-phosphate | cytoplasm | - | - | -
2AGPGAT161: 2-acyl-glycerophospho-glycerol acyltransferase (n-C16:1) | Hexadecenoate (n-C16:1) + 2-Acyl-sn-glycero-3-phosphoglycerol (n-C16:1) + ATP => AMP + Diphosphate + Phosphatidylglycerol (dihexadec-9-enoyl, n-C16:1) | cytoplasm | - | - | -
2AGPEAT161: 2-acyl-glycerophospho-ethanolamine acyltransferase (n-C16:1) | Hexadecenoate (n-C16:1) + ATP + 2-Acyl-sn-glycero-3-phosphoethanolamine (n-C16:1) => AMP + Diphosphate + phosphatidylethanolamine (dihexadec-9enoyl, n-C16:1) | cytoplasm | - | - | -
LPLIPAL2A160: Lysophospholipase L2 (2-acylglycerophosphotidate, n-C16:0) | H2O + 2-hexadecanoyl-sn-glycerol 3-phosphate => Hexadecanoate (n-C16:0) + 2 H+ + Glycerol 3-phosphate | cytoplasm | 3.1.1.5 | - | -
2AGPGAT160: 2-acyl-glycerophospho-glycerol acyltransferase (n-C16:0) | Hexadecanoate (n-C16:0) + ATP + 2-Acyl-sn-glycero-3-phosphoglycerol (n-C16:0) => AMP + Diphosphate + Phosphatidylglycerol (dihexadecanoyl, n-C16:0) | cytoplasm | - | - | -
2AGPEAT160: 2-acyl-glycerophospho-ethanolamine acyltransferase (n-C16:0) | Hexadecanoate (n-C16:0) + ATP + 2-Acyl-sn-glycero-3-phosphoethanolamine (n-C16:0) => AMP + Diphosphate + phosphatidylethanolamine (dihexadecanoyl, n-C16:0) | cytoplasm | 2.3.1.40 | - | -
LPLIPAL2A181: Lysophospholipase L2 (2-acylglycerophosphotidate, n-C18:1) | H2O + 2-octadec-11-enoyl-sn-glycerol 3-phosphate => 2 H+ + octadecenoate (n-C18:1) + Glycerol 3-phosphate | cytoplasm | - | - | -
2AGPEAT181: 2-acyl-glycerophospho-ethanolamine acyltransferase (n-C18:1) | octadecenoate (n-C18:1) + ATP + 2-Acyl-sn-glycero-3-phosphoethanolamine (n-C18:1) => AMP + Diphosphate + phosphatidylethanolamine (dioctadec-11-enoyl, n-C18:1) | cytoplasm | - | - | -
2AGPGAT181: 2-acyl-glycerophospho-glycerol acyltransferase (n-C18:1) | octadecenoate (n-C18:1) + ATP + 2-Acyl-sn-glycero-3-phosphoglycerol (n-C18:1) => AMP + Diphosphate + Phosphatidylglycerol (dioctadec-11-enoyl, n-C18:1) | cytoplasm | - | - | -
LPLIPAL2A180: Lysophospholipase L2 (2-acylglycerophosphotidate, n-C18:0) | 2-octadecanoyl-sn-glycerol 3-phosphate + H2O => octadecanoate (n-C18:0) + 2 H+ + Glycerol 3-phosphate | cytoplasm | 3.1.1.5 | - | -
2AGPEAT180: 2-acyl-glycerophospho-ethanolamine acyltransferase (n-C18:0) | octadecanoate (n-C18:0) + ATP + 2-Acyl-sn-glycero-3-phosphoethanolamine (n-C18:0) => AMP + Diphosphate + phosphatidylethanolamine (dioctadecanoyl, n-C18:0) | cytoplasm | 2.3.1.40 | - | -
2AGPGAT180: 2-acyl-glycerophospho-glycerol acyltransferase (n-C18:0) | octadecanoate (n-C18:0) + 2-Acyl-sn-glycero-3-phosphoglycerol (n-C18:0) + ATP => AMP + Diphosphate + Phosphatidylglycerol (dioctadecanoyl, n-C18:0) | cytoplasm | - | - | -
LPLIPAL2E161: Lysophospholipase L2 (2-acylglycerophosphoethanolamine, n-C16:1) | H2O + 2-Acyl-sn-glycero-3-phosphoethanolamine (n-C16:1) => Hexadecenoate (n-C16:1) + H+ + sn-Glycero-3-phosphoethanolamine | cytoplasm | - | - | -
LPLIPAL2E160: Lysophospholipase L2 (2-acylglycerophosphoethanolamine, n-C16:0) | H2O + 2-Acyl-sn-glycero-3-phosphoethanolamine (n-C16:0) => Hexadecanoate (n-C16:0) + H+ + sn-Glycero-3-phosphoethanolamine | cytoplasm | 3.1.1.5 | - | -
LPLIPAL2E180: Lysophospholipase L2 (2-acylglycerophosphoethanolamine, n-C18:0) | H2O + 2-Acyl-sn-glycero-3-phosphoethanolamine (n-C18:0) => octadecanoate (n-C18:0) + H+ + sn-Glycero-3-phosphoethanolamine | cytoplasm | 3.1.1.5 | - | -
LPLIPAL2E181: Lysophospholipase L2 (2-acylglycerophosphoethanolamine, n-C18:1) | H2O + 2-Acyl-sn-glycero-3-phosphoethanolamine (n-C18:1) => H+ + octadecenoate (n-C18:1) + sn-Glycero-3-phosphoethanolamine | cytoplasm | - | - | -
LPLIPAL2E120: Lysophospholipase L2 (2-acylglycerophosphoethanolamine, n-C12:0) | 2-Acyl-sn-glycero-3-phosphoethanolamine (n-C12:0) + H2O => Dodecanoate (n-C12:0) + H+ + sn-Glycero-3-phosphoethanolamine | cytoplasm | - | - | -
2AGPGAT120: 2-acyl-glycerophospho-glycerol acyltransferase (n-C12:0) | Dodecanoate (n-C12:0) + 2-Acyl-sn-glycero-3-phosphoglycerol (n-C12:0) + ATP => AMP + Diphosphate + Phosphatidylglycerol (didodecanoyl, n-C12:0) | cytoplasm | - | - | -
2AGPEAT120: 2-acyl-glycerophospho-ethanolamine acyltransferase (n-C12:0) | 2-Acyl-sn-glycero-3-phosphoethanolamine (n-C12:0) + Dodecanoate (n-C12:0) + ATP => AMP + Diphosphate + phosphatidylethanolamine (didodecanoyl, n-C12:0) | cytoplasm | - | - | -
GPDDA3pp: Glycerophosphodiester phosphodiesterase (Glycerophosphoserine) | Glycerophosphoserine + H2O => L-Serine + Glycerol 3-phosphate + H+ | periplasm | 3.1.4.46 | - | -
LPLIPAL2E140: Lysophospholipase L2 (2-acylglycerophosphoethanolamine, n-C14:0) | 2-Acyl-sn-glycero-3-phosphoethanolamine (n-C14:0) + H2O => H+ + tetradecanoate (n-C14:0) + sn-Glycero-3-phosphoethanolamine | cytoplasm | - | - | -
2AGPGAT140: 2-acyl-glycerophospho-glycerol acyltransferase (n-C14:0) | 2-Acyl-sn-glycero-3-phosphoglycerol (n-C14:0) + tetradecanoate (n-C14:0) + ATP => AMP + Diphosphate + Phosphatidylglycerol (ditetradecanoyl, n-C14:0) | cytoplasm | - | - | -
2AGPEAT140: 2-acyl-glycerophospho-ethanolamine acyltransferase (n-C14:0) | 2-Acyl-sn-glycero-3-phosphoethanolamine (n-C14:0) + tetradecanoate (n-C14:0) + ATP => AMP + Diphosphate + phosphatidylethanolamine (ditetradecanoyl, n-C14:0) | cytoplasm | - | - | -
LPLIPAL2E141: Lysophospholipase L2 (2-acylglycerophosphoethanolamine, n-C14:1) | H2O + 2-Acyl-sn-glycero-3-phosphoethanolamine (n-C14:1) => H+ + sn-Glycero-3-phosphoethanolamine + tetradecenoate (n-C14:1) | cytoplasm | - | - | -
2AGPGAT141: 2-acyl-glycerophospho-glycerol acyltransferase (n-C14:1) | 2-Acyl-sn-glycero-3-phosphoglycerol (n-C14:1) + ATP + tetradecenoate (n-C14:1) => AMP + Diphosphate + Phosphatidylglycerol (ditetradec-7-enoyl, n-C14:1) | cytoplasm | - | - | -
2AGPEAT141: 2-acyl-glycerophospho-ethanolamine acyltransferase (n-C14:1) | 2-Acyl-sn-glycero-3-phosphoethanolamine (n-C14:1) + ATP + tetradecenoate (n-C14:1) => AMP + phosphatidylethanolamine (ditetradec-7-enoyl, n-C14:1) + Diphosphate | cytoplasm | - | - | -
PLIPA1E160pp: Phospholipase A1 (phosphatidylethanolamine, n-C16:0) (periplasm) | phosphatidylethanolamine (dihexadecanoyl, n-C16:0) + H2O => 2-Acyl-sn-glycero-3-phosphoethanolamine (n-C16:0) + H+ + Hexadecanoate (n-C16:0) | periplasm | 3.1.1.32 | - | -
PGPP160pp: phosphatidylglycerol phosphate phosphatase (periplasm, n-C16:0) | Phosphatidylglycerophosphate (dihexadecanoyl, n-C16:0) + H2O => Phosphate + Phosphatidylglycerol (dihexadecanoyl, n-C16:0) | periplasm | 3.1.3.27 | - | -
LPLIPAL2A120: Lysophospholipase L2 (2-acylglycerophosphotidate, n-C12:0) | 2-dodecanoyl-sn-glycerol 3-phosphate + H2O => Dodecanoate (n-C12:0) + 2 H+ + Glycerol 3-phosphate | cytoplasm | 3.1.1.5 | - | -
LPLIPAL2A141: Lysophospholipase L2 (2-acylglycerophosphotidate, n-C14:1) | H2O + 2-tetradec-7-enoyl-sn-glycerol 3-phosphate => 2 H+ + Glycerol 3-phosphate + tetradecenoate (n-C14:1) | cytoplasm | 3.1.1.5 | - | -
LPLIPAL2A140: Lysophospholipase L2 (2-acylglycerophosphotidate, n-C14:0) | 2-tetradecanoyl-sn-glycerol 3-phosphate + H2O => 2 H+ + tetradecanoate (n-C14:0) + Glycerol 3-phosphate | cytoplasm | 3.1.1.5 | - | -
PLIPA2E180pp: Phospholipase A2 (phosphatidylethanolamine, n-C18:0) (periplasm) | phosphatidylethanolamine (dioctadecanoyl, n-C18:0) + H2O => 1-Acyl-sn-glycero-3-phosphoethanolamine (n-C18:0) + octadecanoate (n-C18:0) + H+ | periplasm | - | - | -
LPLIPAL1E180pp: Lysophospholipase L1 (2-acylglycerophosphoethanolamine, n-C18:0) (periplasm) | 1-Acyl-sn-glycero-3-phosphoethanolamine (n-C18:0) + H2O => sn-Glycero-3-phosphoethanolamine + octadecanoate (n-C18:0) + H+ | periplasm | - | - | -
PLIPA1E120pp: Phospholipase A1 (phosphatidylethanolamine, n-C12:0) (periplasm) | H2O + phosphatidylethanolamine (didodecanoyl, n-C12:0) => 2-Acyl-sn-glycero-3-phosphoethanolamine (n-C12:0) + H+ + Dodecanoate (n-C12:0) | periplasm | - | - | -
PLIPA2E120pp: Phospholipase A2 (phosphatidylethanolamine, n-C12:0) (periplasm) | H2O + phosphatidylethanolamine (didodecanoyl, n-C12:0) => 1-Acyl-sn-glycero-3-phosphoethanolamine (n-C12:0) + H+ + Dodecanoate (n-C12:0) | periplasm | - | - | -
LPLIPAL1E120pp: Lysophospholipase L1 (2-acylglycerophosphoethanolamine, n-C12:0) (periplasm) | 1-Acyl-sn-glycero-3-phosphoethanolamine (n-C12:0) + H2O => sn-Glycero-3-phosphoethanolamine + H+ + Dodecanoate (n-C12:0) | periplasm | - | - | -
PGPP161pp: phosphatidylglycerol phosphate phosphatase (periplasm, n-C16:1) | H2O + Phosphatidylglycerophosphate (dihexadec-9-enoyl, n-C16:1) => Phosphate + Phosphatidylglycerol (dihexadec-9-enoyl, n-C16:1) | periplasm | 3.1.3.27 | - | -
ACPPAT120: acyl-(acyl carrier protein):phosphate acyltransferase (C12:0) | H+ + Phosphate + Dodecanoyl-ACP (n-C12:0ACP) => Dodecanoly-phosphate (n-C12:0) + acyl carrier protein | cytoplasm | - | - | -
APH120: acylphosphatase (C12:0) | H2O + Dodecanoly-phosphate (n-C12:0) => Dodecanoate (n-C12:0) + 2 H+ + Phosphate | cytoplasm | - | - | -
ACPPAT140: acyl-(acyl carrier protein):phosphate acyltransferase (C14:0) | Myristoyl-ACP (n-C14:0ACP) + H+ + Phosphate => Tetradecanoyl-phosphate (n-C14:0) + acyl carrier protein | cytoplasm | - | - | -
APH140: acylphosphatase (C14:0) | Tetradecanoyl-phosphate (n-C14:0) + H2O => 2 H+ + Phosphate + tetradecanoate (n-C14:0) | cytoplasm | - | - | -
ACPPAT141: acyl-(acyl carrier protein):phosphate acyltransferase (C14:1) | H+ + Phosphate + cis-tetradec-7-enoyl-[acyl-carrier protein] (n-C14:1) => Tetradecanoyl-phosphate (n-C14:1) + acyl carrier protein | cytoplasm | - | - | -
APH141: acylphosphatase (C14:1) | H2O + Tetradecanoyl-phosphate (n-C14:1) => 2 H+ + Phosphate + tetradecenoate (n-C14:1) | cytoplasm | - | - | -
PLIPA1E181pp: Phospholipase A1 (phosphatidylethanolamine, n-C18:1) (periplasm) | phosphatidylethanolamine (dioctadec-11-enoyl, n-C18:1) + H2O => 2-Acyl-sn-glycero-3-phosphoethanolamine (n-C18:1) + octadecenoate (n-C18:1) + H+ | periplasm | - | - | -
ACPPAT161: acyl-(acyl carrier protein):phosphate acyltransferase (C16:1) | cis-hexadec-9-enoyl-[acyl-carrier protein] (n-C16:1) + H+ + Phosphate => Hexadecanoyl-phosphate (n-C16:1) + acyl carrier protein | cytoplasm | - | - | -
APH161: acylphosphatase (C16:1) | Hexadecanoyl-phosphate (n-C16:1) + H2O => Hexadecenoate (n-C16:1) + 2 H+ + Phosphate | cytoplasm | - | - | -
ACPPAT160: acyl-(acyl carrier protein):phosphate acyltransferase (C16:0) | H+ + Phosphate + Palmitoyl-ACP (n-C16:0ACP) => Hexadecanoyl-phosphate (n-C16:0) + acyl carrier protein | cytoplasm | - | - | -
APH160: acylphosphatase (C16:0) | H2O + Hexadecanoyl-phosphate (n-C16:0) => Hexadecanoate (n-C16:0) + 2 H+ + Phosphate | cytoplasm | - | - | -
PLIPA2E181pp: Phospholipase A2 (phosphatidylethanolamine, n-C18:1) (periplasm) | phosphatidylethanolamine (dioctadec-11-enoyl, n-C18:1) + H2O => 1-Acyl-sn-glycero-3-phosphoethanolamine (n-C18:1) + octadecenoate (n-C18:1) + H+ | periplasm | - | - | -
LPLIPAL1E181pp: Lysophospholipase L1 (2-acylglycerophosphoethanolamine, n-C18:1) (periplasm) | H2O + 1-Acyl-sn-glycero-3-phosphoethanolamine (n-C18:1) => sn-Glycero-3-phosphoethanolamine + octadecenoate (n-C18:1) + H+ | periplasm | - | - | -
ACPPAT180: acyl-(acyl carrier protein):phosphate acyltransferase (C18:0) | Octadecanoyl-ACP (n-C18:0ACP) + H+ + Phosphate => Octadecanoyl-phosphate (n-C18:0) + acyl carrier protein | cytoplasm | - | - | -
APH180: acylphosphatase (C18:0) | Octadecanoyl-phosphate (n-C18:0) + H2O => octadecanoate (n-C18:0) + 2 H+ + Phosphate | cytoplasm | - | - | -
ACPPAT181: acyl-(acyl carrier protein):phosphate acyltransferase (C18:1) | cis-octadec-11-enoyl-[acyl-carrier protein] (n-C18:1) + H+ + Phosphate => Octadecanoyl-phosphate (n-C18:1) + acyl carrier protein | cytoplasm | - | - | -
APH181: acylphosphatase (C18:1) | Octadecanoyl-phosphate (n-C18:1) + H2O => 2 H+ + octadecenoate (n-C18:1) + Phosphate | cytoplasm | - | - | -
PLIPA2E161pp: Phospholipase A2 (phosphatidylethanolamine, n-C16:1) (periplasm) | phosphatidylethanolamine (dihexadec-9enoyl, n-C16:1) + H2O => 1-Acyl-sn-glycero-3-phosphoethanolamine (n-C16:1) + Hexadecenoate (n-C16:1) + H+ | periplasm | - | - | -
LPLIPAL1E161pp: Lysophospholipase L1 (2-acylglycerophosphoethanolamine, n-C16:1) (periplasm) | 1-Acyl-sn-glycero-3-phosphoethanolamine (n-C16:1) + H2O => sn-Glycero-3-phosphoethanolamine + Hexadecenoate (n-C16:1) + H+ | periplasm | - | - | -
PGPP140pp: phosphatidylglycerol phosphate phosphatase (periplasm, n-C14:0) | Phosphatidylglycerophosphate (ditetradecanoyl, n-C14:0) + H2O => Phosphatidylglycerol (ditetradecanoyl, n-C14:0) + Phosphate | periplasm | - | - | -
GPDDA5pp: Glycerophosphodiester phosphodiesterase (Glycerophosphoinositol) | sn-Glycero-3-phospho-1-inositol + H2O => myo-Inositol + Glycerol 3-phosphate + H+ | periplasm | 3.1.4.44 | - | -
LPLIPAL2G120: Lysophospholipase L2 (2-acylglycerophosphoglycerol, n-C12:0) | 2-Acyl-sn-glycero-3-phosphoglycerol (n-C12:0) + H2O => Glycerophosphoglycerol + Dodecanoate (n-C12:0) + H+ | cytoplasm | - | - | -
PLIPA1E141pp: Phospholipase A1 (phosphatidylethanolamine, n-C14:1) (periplasm) | H2O + phosphatidylethanolamine (ditetradec-7-enoyl, n-C14:1) => tetradecenoate (n-C14:1) + 2-Acyl-sn-glycero-3-phosphoethanolamine (n-C14:1) + H+ | periplasm | - | - | -
PLIPA1E140pp: Phospholipase A1 (phosphatidylethanolamine, n-C14:0) (periplasm) | phosphatidylethanolamine (ditetradecanoyl, n-C14:0) + H2O => tetradecanoate (n-C14:0) + 2-Acyl-sn-glycero-3-phosphoethanolamine (n-C14:0) + H+ | periplasm | - | - | -
GPDDA1pp: Glycerophosphodiester phosphodiesterase (Glycerophosphocholine) | sn-Glycero-3-phosphocholine + H2O => Choline + Glycerol 3-phosphate + H+ | periplasm | 3.1.4.2, 3.1.4.46 | - | -
PLIPA2E160pp: Phospholipase A2 (phosphatidylethanolamine, n-C16:0) (periplasm) | phosphatidylethanolamine (dihexadecanoyl, n-C16:0) + H2O => 1-Acyl-sn-glycero-3-phosphoethanolamine (n-C16:0) + H+ + Hexadecanoate (n-C16:0) | periplasm | - | - | -
LPLIPAL1E160pp: Lysophospholipase L1 (2-acylglycerophosphoethanolamine, n-C16:0) (periplasm) | 1-Acyl-sn-glycero-3-phosphoethanolamine (n-C16:0) + H2O => sn-Glycero-3-phosphoethanolamine + H+ + Hexadecanoate (n-C16:0) | periplasm | - | - | -
PLIPA1E180pp: Phospholipase A1 (phosphatidylethanolamine, n-C18:0) (periplasm) | phosphatidylethanolamine (dioctadecanoyl, n-C18:0) + H2O => 2-Acyl-sn-glycero-3-phosphoethanolamine (n-C18:0) + octadecanoate (n-C18:0) + H+ | periplasm | 3.1.1.32 | - | -
PGPP180pp: phosphatidylglycerol phosphate phosphatase (periplasm, n-C18:0) | H2O + Phosphatidylglycerophosphate (dioctadecanoyl, n-C18:0) => Phosphate + Phosphatidylglycerol (dioctadecanoyl, n-C18:0) | periplasm | 3.1.3.27 | - | -
ALR4x: aldose reductase (acetol) | Nicotinamide adenine dinucleotide - reduced + Acetol + H+ => Nicotinamide adenine dinucleotide + (R)-Propane-1,2-diol | cytoplasm | - | - | -
PLIPA2E140pp: Phospholipase A2 (phosphatidylethanolamine, n-C14:0) (periplasm) | phosphatidylethanolamine (ditetradecanoyl, n-C14:0) + H2O => tetradecanoate (n-C14:0) + 1-Acyl-sn-glycero-3-phosphoethanolamine (n-C14:0) + H+ | periplasm | - | - | -
LPLIPAL1E140pp: Lysophospholipase L1 (2-acylglycerophosphoethanolamine, n-C14:0) (periplasm) | 1-Acyl-sn-glycero-3-phosphoethanolamine (n-C14:0) + H2O => tetradecanoate (n-C14:0) + sn-Glycero-3-phosphoethanolamine + H+ | periplasm | - | - | -
GPDDA5: Glycerophosphodiester phosphodiesterase (Glycerophosphoinositol) | H2O + sn-Glycero-3-phospho-1-inositol => H+ + Glycerol 3-phosphate + myo-Inositol | cytoplasm | 3.1.4.44 | - | -
GPDDA3: Glycerophosphodiester phosphodiesterase (Glycerophosphoserine) | Glycerophosphoserine + H2O => H+ + L-Serine + Glycerol 3-phosphate | cytoplasm | 3.1.4.46 | - | -
GPDDA1: Glycerophosphodiester phosphodiesterase (Glycerophosphocholine) | sn-Glycero-3-phosphocholine + H2O => H+ + Glycerol 3-phosphate + Choline | cytoplasm | 3.1.4.2, 3.1.4.46 | - | -
ALPATE160pp: apolipoprotein N-acyltransferase (phosphatidylethanolamine, periplasm) | phosphatidylethanolamine (dihexadecanoyl, n-C16:0) + applipoprotein => lipoprotein + 2-Acyl-sn-glycero-3-phosphoethanolamine (n-C16:0) | periplasm | - | - | -
PGPP141pp: phosphatidylglycerol phosphate phosphatase (periplasm, n-C14:1) | H2O + Phosphatidylglycerophosphate (ditetradec-7-enoyl, n-C14:1) => Phosphate + Phosphatidylglycerol (ditetradec-7-enoyl, n-C14:1) | periplasm | - | - | -
LPLIPAL2G180: Lysophospholipase L2 (2-acylglycerophosphoglycerol, n-C18:0) | H2O + 2-Acyl-sn-glycero-3-phosphoglycerol (n-C18:0) => octadecanoate (n-C18:0) + Glycerophosphoglycerol + H+ | cytoplasm | - | - | -
LPLIPAL2G181: Lysophospholipase L2 (2-acylglycerophosphoglycerol, n-C18:1) | H2O + 2-Acyl-sn-glycero-3-phosphoglycerol (n-C18:1) => Glycerophosphoglycerol + H+ + octadecenoate (n-C18:1) | cytoplasm | - | - | -
PGPP181pp: phosphatidylglycerol phosphate phosphatase (periplasm, n-C18:1) | Phosphatidylglycerophosphate (dioctadec-11-enoyl, n-C18:1) + H2O => Phosphate + Phosphatidylglycerol (dioctadec-11-enoyl, n-C18:1) | periplasm | 3.1.3.27 | - | -
PLIPA1E161pp: Phospholipase A1 (phosphatidylethanolamine, n-C16:1) (periplasm) | phosphatidylethanolamine (dihexadec-9enoyl, n-C16:1) + H2O => 2-Acyl-sn-glycero-3-phosphoethanolamine (n-C16:1) + Hexadecenoate (n-C16:1) + H+ | periplasm | - | - | -
LPLIPAL2G141: Lysophospholipase L2 (2-acylglycerophosphoglycerol, n-C14:1) | 2-Acyl-sn-glycero-3-phosphoglycerol (n-C14:1) + H2O => Glycerophosphoglycerol + H+ + tetradecenoate (n-C14:1) | cytoplasm | - | - | -
LPLIPAL2G140: Lysophospholipase L2 (2-acylglycerophosphoglycerol, n-C14:0) | 2-Acyl-sn-glycero-3-phosphoglycerol (n-C14:0) + H2O => Glycerophosphoglycerol + H+ + tetradecanoate (n-C14:0) | cytoplasm | - | - | -
LPLIPAL2G160: Lysophospholipase L2 (2-acylglycerophosphoglycerol, n-C16:0) | H2O + 2-Acyl-sn-glycero-3-phosphoglycerol (n-C16:0) => Glycerophosphoglycerol + Hexadecanoate (n-C16:0) + H+ | cytoplasm | - | - | -
LPLIPAL2G161: Lysophospholipase L2 (2-acylglycerophosphoglycerol, n-C16:1) | H2O + 2-Acyl-sn-glycero-3-phosphoglycerol (n-C16:1) => Hexadecenoate (n-C16:1) + Glycerophosphoglycerol + H+ | cytoplasm | - | - | -